Pentose phosphate pathway in an organism or community that the file does not name
Subsystem of bin51.mdl (vicru93/Community-scale-metabolic-modelling-in-AD), a genome-scale metabolic model of an organism or community that the file does not name. It holds 11 reactions and 27 genes.
The model file names no subsystems; reactions are grouped by the subsystem or pathway that their identifiers have in BiGG, VMH, KEGG or MetaCyc, so a group may be only a fragment of its pathway.

1. ATP:2-dehydro-3-deoxy-D-gluconate 6-phosphotransferase, EC 2.7.1.45, 2.7.1.178
   ATP + 2-keto-3-deoxygluconate → ADP + H+ + 2-Keto-3-deoxy-6-phosphogluconate  (cytosol)
   Genes: bin51.fa_assembly.RAST.CDS.2039 and bin51.fa_assembly.RAST.CDS.1004 and bin51.fa_assembly.RAST.CDS.1004_mRNA and bin51.fa_assembly.RAST.CDS.2039_mRNA

2. 2-dehydro-3-deoxy-D-gluconate-6-phosphate D-glyceraldehyde-3-phosphate-lyase, EC 4.1.2.-, 4.1.2.14
   2-Keto-3-deoxy-6-phosphogluconate → Pyruvate + Glyceraldehyde3-phosphate  (cytosol)
   Genes: bin51.fa_assembly.RAST.CDS.1877

3. 2-dehydro-3-deoxy-D-gluconate D-glyceraldehyde-lyase (pyruvate-forming), EC 4.1.2.-, 4.1.2.51
   2-keto-3-deoxygluconate ⇌ Pyruvate + D-Glyceraldehyde  (cytosol)
   Genes: bin51.fa_assembly.RAST.CDS.1877

4. sedoheptulose-7-phosphate:D-glyceraldehyde-3-phosphate glyceronetransferase, EC 2.2.1.2
   Glyceraldehyde3-phosphate + Sedoheptulose7-phosphate ⇌ D-fructose-6-phosphate + D-Erythrose4-phosphate  (cytosol)
   Genes: bin51.fa_assembly.RAST.CDS.1193 and bin51.fa_assembly.RAST.CDS.1193_mRNA

5. 2-deoxy-D-ribose-5-phosphate acetaldehyde-lyase (D-glyceraldehyde-3-phosphate-forming), EC 4.1.2.4
   deoxyribose-5-phosphate ⇌ Acetaldehyde + Glyceraldehyde3-phosphate  (cytosol)
   Genes: bin51.fa_assembly.RAST.CDS.897_mRNA and bin51.fa_assembly.RAST.CDS.897

6. Sedoheptulose-7-phosphate:D-glyceraldehyde-3-phosphate glycolaldehyde transferase, EC 2.2.1.1
   Glyceraldehyde3-phosphate + Sedoheptulose7-phosphate ⇌ ribose-5-phosphate + D-Xylulose5-phosphate  (cytosol)
   Genes: (bin51.fa_assembly.RAST.CDS.1858_mRNA and bin51.fa_assembly.RAST.CDS.1858) or (bin51.fa_assembly.RAST.CDS.2463_mRNA and bin51.fa_assembly.RAST.CDS.716_mRNA and bin51.fa_assembly.RAST.CDS.716 and bin51.fa_assembly.RAST.CDS.2463) or (bin51.fa_assembly.RAST.CDS.2464_mRNA and bin51.fa_assembly.RAST.CDS.717_mRNA and bin51.fa_assembly.RAST.CDS.717 and bin51.fa_assembly.RAST.CDS.2464)

7. ATP:D-ribose-5-phosphate diphosphotransferase, EC 2.7.6.1
   ATP + ribose-5-phosphate ⇌ AMP + H+ + PRPP  (cytosol)
   Genes: bin51.fa_assembly.RAST.CDS.534 and bin51.fa_assembly.RAST.CDS.534_mRNA

8. D-Ribulose-5-phosphate 3-epimerase, EC 5.1.3.1
   D-Ribulose5-phosphate ⇌ D-Xylulose5-phosphate  (cytosol)
   Genes: bin51.fa_assembly.RAST.CDS.1170_mRNA and bin51.fa_assembly.RAST.CDS.1170

9. ATP:(R)-glycerate 2-phosphotransferase, EC 2.7.1.165, 2.7.1.31, 2.7.1.-
   ATP + Glycerate → ADP + H+ + 2-Phospho-D-glycerate  (cytosol)
   Genes: bin51.fa_assembly.RAST.CDS.2005 and bin51.fa_assembly.RAST.CDS.2005_mRNA

10. 6-Phospho-D-gluconate:NADP+ 2-oxidoreductase (decarboxylating), EC 1.1.1.351, 1.1.1.44
   NADP + 6-Phospho-D-gluconate → NADPH + CO2 + D-Ribulose5-phosphate  (cytosol)
   Genes: bin51.fa_assembly.RAST.CDS.1005_mRNA and bin51.fa_assembly.RAST.CDS.1005

11. D-ribose-5-phosphate aldose-ketose-isomerase, EC 5.3.1.6
   D-Ribulose5-phosphate → ribose-5-phosphate  (cytosol)

Genes: bin51.fa_assembly.RAST.CDS.1877, bin51.fa_assembly.RAST.CDS.2039, bin51.fa_assembly.RAST.CDS.1004, bin51.fa_assembly.RAST.CDS.1004_mRNA, bin51.fa_assembly.RAST.CDS.2039_mRNA, bin51.fa_assembly.RAST.CDS.1170_mRNA, bin51.fa_assembly.RAST.CDS.1170, bin51.fa_assembly.RAST.CDS.2005, bin51.fa_assembly.RAST.CDS.2005_mRNA, bin51.fa_assembly.RAST.CDS.1193, bin51.fa_assembly.RAST.CDS.1193_mRNA, bin51.fa_assembly.RAST.CDS.897_mRNA, bin51.fa_assembly.RAST.CDS.897, bin51.fa_assembly.RAST.CDS.534, bin51.fa_assembly.RAST.CDS.534_mRNA, bin51.fa_assembly.RAST.CDS.1005_mRNA, bin51.fa_assembly.RAST.CDS.1005, bin51.fa_assembly.RAST.CDS.1858_mRNA, bin51.fa_assembly.RAST.CDS.1858, bin51.fa_assembly.RAST.CDS.2463_mRNA, bin51.fa_assembly.RAST.CDS.716_mRNA, bin51.fa_assembly.RAST.CDS.716, bin51.fa_assembly.RAST.CDS.2463, bin51.fa_assembly.RAST.CDS.2464_mRNA, bin51.fa_assembly.RAST.CDS.717_mRNA, bin51.fa_assembly.RAST.CDS.717, bin51.fa_assembly.RAST.CDS.2464